Peptidoglycan biosynthesis in Campylobacter concisus 2 (metagenomic species pangenome msp_0844c)
Subsystem of Gut microbiome atlas model msp_0844c, a genome-scale metabolic model of Campylobacter concisus 2 (metagenomic species pangenome msp_0844c). It holds 7 reactions.
The model file names no subsystems; reactions are grouped by the subsystem or pathway that their identifiers have in BiGG, VMH, KEGG or MetaCyc, so a group may be only a fragment of its pathway.

1. UDP-N-acetylmuramoyl-L-alanyl-D-glutamyl-L-lysine:alanyl-D-alanine (rxn03140), EC 6.3.2.10
   ATP + Ala-Ala + UDP-N-acetylmuramoyl-L-alanyl-D-glutamyl-L-lysine → ADP + Phosphate + H+ + UDP-N-acetylmuramoyl-L-alanyl-D-glutamyl-L-lysyl-D-alanyl-D-alanine  (cytosol)

2. UDP-N-acetylmuramoyl-L-alanyl-D-glutamyl-L-lysine:alanyl-D-alanine (rxn03141), EC 6.3.2.10
   ATP + Ala-Ala + UDP-N-acetylmuramoyl-L-alanyl-gamma-D-glutamyl-L-lysine → ADP + Phosphate + H+ + UDPMurAc(oyl-L-Ala-D-gamma-Glu-L-Lys-D-Ala-D-Ala)  (cytosol)

3. Undecaprenyl-diphosphate phosphohydrolase (rxn03901), EC 3.6.1.27
   H2O + Bactoprenyl diphosphate → Phosphate + H+ + Undecaprenylphosphate  (cytosol)

4. UDPMurAc(oyl-L-Ala-D-gamma-Glu-L-Lys-D-Ala-D-Ala):undecaprenyl- (rxn03904), EC 2.7.8.13
   Undecaprenylphosphate + UDP-N-acetylmuramoyl-L-alanyl-D-glutamyl-6-carboxy-L-lysyl-D-alanyl- D-alanine ⇌ UMP + Undecaprenyl-diphospho-N-acetylmuramoyl-L-alanyl-D-glutamyl-meso-2-6-diaminopimeloyl-D-alanyl-D-alanine  (cytosol)

5. UDP-N-acetylglucosamine-N-acetylmuramyl-(pentapeptide)pyrophosphoryl-undecaprenol N-acetylglucosamine transferase (rxn03408), EC 2.4.1.227
   UDP-N-acetylglucosamine + Undecaprenyl-diphospho-N-acetylmuramoyl-L-alanyl-D-glutamyl-meso-2-6-diaminopimeloyl-D-alanyl-D-alanine ⇌ UDP + Undecaprenyl-diphospho-N-acetylmuramoyl--N-acetylglucosamine-L-ala-D-glu-meso-2-6-diaminopimeloyl-D-ala-D-ala  (cytosol)

6. UDP-N-acetylglucosamine-N-acetylmuramyl-(pentapeptide)pyrophosphoryl-undecaprenol N-acetylglucosamine transferase (rxn03933), EC 2.4.1.227
   UDP-N-acetylglucosamine + MurAc(oyl-L-Ala-D-gamma-Glu-L-Lys-D-Ala-D-Ala)-diphospho- undecaprenol ⇌ UDP + Undecaprenyl-diphospho-N-acetylmuramoyl-(N-acetylglucosamine)-L-alanyl-gamma-D-glutamyl-L-lysyl-D-alanyl-D-alanine  (cytosol)

7. Undecaprenyl-diphospho-N-acetylmuramoyl-(N-acetylglucosamine)- (rxn03407), EC 6.3.1.2
   ATP + NH3 + Undecaprenyl-diphospho-N-acetylmuramoyl-(N-acetylglucosamine)-L-alanyl-gamma-D-glutamyl-L-lysyl-D-alanyl-D-alanine → ADP + Phosphate + H+ + Undecaprenyl-diphospho-N-acetylmuramoyl-(N-acetylglucosamine)-L-alanyl-D-isoglutaminyl-L-lysyl-D-alanyl-D-alanine  (cytosol)